Pathway: Nitrogen cycle - Synechocystis sp. PCC 6803 PCC-P
KEGG pathway syq01310
Organism: Synechocystis sp. PCC 6803 PCC-P (Prokaryotes > Bacteria > Cyanobacteriota > Synechocystis)
Projected from a reference pathway through KEGG orthologs, so not all of it need apply to this organism.
Class: Pathway map

Assimilatory nitrate reduction, nitrate => ammonia (module M00531, complete in this genome)
1) Nitrate => Nitrite. Nitrite + H2O + 2 Oxidized ferredoxin <=> Nitrate + 2 Reduced ferredoxin (R00791, EC 1.7.7.2). Catalysed by ferredoxin-nitrate reductase: narB (SYNPCCP_0913).
2) Nitrite => Ammonia. Ammonia + 2 H2O + 6 Oxidized ferredoxin <=> Nitrite + 6 Reduced ferredoxin + 6 H+ (R00790, EC 1.7.7.1). Catalysed by ferredoxin-nitrite reductase: nirA (SYNPCCP_2483).

Further reactions
Nitric oxide => Nitrous oxide. 2 Nitric oxide + 2 Ferrocytochrome c + 2 H+ <=> Nitrous oxide + 2 Ferricytochrome c + H2O (R00294, EC 1.7.2.5). Catalysed by nitric oxide reductase subunit B: norB (SYNPCCP_3087).

Modules complete in this genome
Assimilatory nitrate reduction, nitrate => ammonia (M00531)
